Starch and sucrose metabolism in Staphylococcus aureus 16K
Subsystem of AGORA2 Staphylococcus aureus 16K, a genome-scale metabolic model of Staphylococcus aureus 16K, version 2.01. It holds 5 reactions and 4 genes.

- H2O + Sucrose 6-phosphate => D-Fructose + D-Glucose 6-phosphate in the cytosol. beta-fructofuranosidase (EC 3.2.1.26), no gene assigned.
- H2O + Maltose => 2 D-glucose in the cytosol. Alpha-Glucosidase (EC 3.2.1.20), encoded by EOQ_RS05545.
- H2O + Maltose 6-phosphate => D-Glucose 6-phosphate + D-glucose in the cytosol. maltose-6-phosphate hydrolase (EC 3.2.1.122), no gene assigned.
- Acetyl-CoA + Maltose <=> Acetyl-maltose + CoA in the cytosol. maltose O-acetyltransferase (EC 2.3.1.79), encoded by EOQ_RS01765 or EOQ_RS12010.
- H2O + alpha,alpha-Trehalose 6-phosphate => D-Glucose 6-phosphate + D-glucose in the cytosol. trehalose-6-phosphate hydrolase (EC 3.2.1.93), encoded by EOQ_RS13360.

Genes: EOQ_RS05545, EOQ_RS01765, EOQ_RS12010, EOQ_RS13360